Glycerophospholipid metabolism in Escherichia coli P0304816 11 (part 1 of 2)
Subsystem of AGORA2 Escherichia coli P0304816 11, a genome-scale metabolic model of Escherichia coli P0304816 11, version 2.01. It holds 190 reactions and 28 genes.

- 14-methyl-hexa-decanoyl-ACP + CoA <=> acyl carrier protein + fa12coa,Anteiso-C17:0 CoA Anteisoheptadecanoyl-CoA in the cytosol. 14-methyl-hexa-decanoyl-ACP[acyl-carrier-protein] transferase (EC 2.3.1.180), encoded by ECP030481611_RS08350.
- 2-methylbutanoyl-CoA(4-) + acyl carrier protein <=> 2-methylbutanoyl-ACP,2-methylbutyryl-ACP + CoA in the cytosol. 2-methylbutanoyl-CoA[acyl-carrier-protein] transferase (EC 2.3.1.180), encoded by ECP030481611_RS08350.
- 12-methyl-tetra-decanoyl-ACP + CoA <=> acyl carrier protein + fa4coa,Anteiso-C15:0 CoA Anteisopentadecanoyl-CoA in the cytosol. 12-methyl-tetra-decanoyl-ACP[acyl-carrier-protein] transferase (EC 2.3.1.180), encoded by ECP030481611_RS08350.
- acyl carrier protein + isobutyryl-CoA(4-) <=> 2-methylpropionyl-ACP,isobutyryl-ACP + CoA in the cytosol. 2-methylpropionyl-CoA[acyl-carrier-protein] transferase (EC 2.3.1.180), encoded by ECP030481611_RS08350.
- 14-methyl-pentadecanoyl-ACP + CoA <=> acyl carrier protein + fa6coa,Iso-C16:0 CoA Isohexadecanoyl-CoA in the cytosol. 14-methyl-pentadecanoyl-ACP[acyl-carrier-protein] transferase (EC 2.3.1.180), encoded by ECP030481611_RS08350.
- 15-methyl-hexa-decanoyl-ACP + CoA <=> acyl carrier protein + fa11coa, Iso-C17:0 CoA Isoheptadecanoyl-CoA in the cytosol. 15-methyl-hexa-decanoyl-ACP[acyl-carrier-protein] transferase (EC 2.3.1.180), encoded by ECP030481611_RS08350.
- 13-methyl-tetra-decanoyl-ACP + CoA <=> acyl carrier protein + fa3coa,Iso-C15:0 CoA Isopentadecanoyl-CoA in the cytosol. 13-methyl-tetra-decanoyl-ACP[acyl-carrier-protein] transferase (EC 2.3.1.180), encoded by ECP030481611_RS08350.
- 12-methyl-tridecanoyl-ACP + CoA <=> acyl carrier protein + fa1coa,Iso-C14:0 CoA Isotetradecanoyl-CoA in the cytosol. 12-methyl-tridecanoyl-ACP[acyl-carrier-protein] transferase (EC 2.3.1.180), encoded by ECP030481611_RS08350.
- acyl carrier protein + Isovaleryl-CoA <=> 3-methylbutanoyl-ACP,isovaleryl-ACP + CoA in the cytosol. 3-methylbutanoyl-CoA[acyl-carrier-protein] transferase (EC 2.3.1.180), encoded by ECP030481611_RS08350.
- CoA + Palmitoyl-ACP (n-C16:0ACP) <=> acyl carrier protein + Palmitoyl-CoA (n-C16:0CoA) in the cytosol. hexadecanoyl-ACP[acyl-carrier-protein] transferase (EC 2.3.1.180), encoded by ECP030481611_RS08350.
- CoA + Octadecanoyl-ACP (n-C18:0ACP) <=> acyl carrier protein + Stearoyl-CoA (n-C18:0CoA) in the cytosol. stearyl-ACP[acyl-carrier-protein] transferase (EC 2.3.1.180), encoded by ECP030481611_RS08350.
- CoA + Myristoyl-ACP (n-C14:0ACP) <=> acyl carrier protein + Tetradecanoyl-CoA (n-C14:0CoA) in the cytosol. tetradecanoyl-ACP[acyl-carrier-protein] transferase (EC 2.3.1.180), encoded by ECP030481611_RS08350.
- 1-tetradecanoyl-sn-glycerol 3-phosphate + Tetradecanoyl-CoA (n-C14:0CoA) => CoA + 1,2-ditetradecanoyl-sn-glycerol 3-phosphate in the cytosol. myristoyl-1-acylglycerol-3-phosphate O-acyltransferase (EC 2.3.1.51), encoded by ECP030481611_RS19030.
- CTP + H+ + 1,2-ditetradecanoyl-sn-glycerol 3-phosphate => CDP-1,2-ditetradecanoylglycerol + Diphosphate in the cytosol. CDP-diacylglycerol synthetase (n-C14:0) (EC 2.7.7.41), encoded by ECP030481611_RS12180 or ECP030481611_RS03020.
- CDP-1,2-ditetradecanoylglycerol + H2O => CMP + 2 H+ + 1,2-ditetradecanoyl-sn-glycerol 3-phosphate in the cytosol. CDP-Diacylglycerol pyrophostatase (n-C14:0) (EC 3.6.1.26), encoded by ECP030481611_RS23460.
- CDP-1,2-ditetradecanoylglycerol + Glycerol 3-phosphate => CMP + H+ + Phosphatidylglycerophosphate (ditetradecanoyl, n-C14:0) in the cytosol. Phosphatidylglycerol synthase (n-C14:0) (EC 2.7.8.5), encoded by ECP030481611_RS12940 or ECP030481611_RS12185.
- H2O + Phosphatidylglycerophosphate (ditetradecanoyl, n-C14:0) => Phosphatidylglycerol (ditetradecanoyl, n-C14:0) + phosphate in the cytosol. phosphatidylglycerol phosphate phosphatase (n-C14:0) (EC 3.1.3.27), encoded by ECP030481611_RS04460 or ECP030481611_RS09685.
- 2 Phosphatidylglycerol (ditetradecanoyl, n-C14:0) <=> cardiolipin (tetratetradecanoyl, n-C14:0) + Glycerol in the cytosol. myristoyl-cardiolipin synthase (EC 2.7.8.-), encoded by ECP030481611_RS06375 or ECP030481611_RS09520.
- 2 Phosphatidylglycerol (dihexadecanoyl, n-C16:0) <=> cardiolipin (tetrahexadecanoyl, n-C16:0) + Glycerol in the cytosol. palmitoyl-cardiolipin synthase (EC 2.7.8.-), encoded by ECP030481611_RS09520 or ECP030481611_RS06375.
- 2 Phosphatidylglycerol (dioctadecanoyl, n-C18:0) <=> cardiolipin (tetraoctadecanoyl, n-C18:0) + Glycerol in the cytosol. stearoyl-cardiolipin synthase (EC 2.7.8.-), encoded by ECP030481611_RS06375 or ECP030481611_RS09520.
- 2 Phosphatidylglycerol (12-methyl-tetradecanoyl, anteiso-C15) <=> cardiolipin (12-methyl-tetradecanoyl, anteiso-C15) + Glycerol in the cytosol. anteisopentadecanoyl-cardiolipin synthase (EC 2.7.8.-), encoded by ECP030481611_RS09520 or ECP030481611_RS06375.
- 2 Phosphatidylglycerol (14-methyl-hexadecanoyl, anteiso-C17) <=> cardiolipin (14-methyl-hexadecanoyl, anteiso-C17) + Glycerol in the cytosol. anteisoheptadecanoyl-cardiolipin synthase (EC 2.7.8.-), encoded by ECP030481611_RS09520 or ECP030481611_RS06375.
- 2 Phosphatidylglycerol (12-methyltridecanoyl, iso-C14) <=> cardiolipin (12-methyl-tridecanoyl, iso-C14) + Glycerol in the cytosol. isotetradecanoyl-cardiolipin synthase (EC 2.7.8.-), encoded by ECP030481611_RS09520 or ECP030481611_RS06375.
- 2 Phosphatidylglycerol (13-methyltetradecanoyl, iso-C15) <=> cardiolipin (13-methyl-tetradecanoyl, iso-C15) + Glycerol in the cytosol. isopentadecanoyl-cardiolipin synthase (EC 2.7.8.-), encoded by ECP030481611_RS09520 or ECP030481611_RS06375.
- 2 Phosphatidylglycerol (14-methylpentadecanoyl, iso-C16) <=> cardiolipin (14-methyl-pentadecanoyl, iso-C16) + Glycerol in the cytosol. isohexadecanoyl-cardiolipin synthase (EC 2.7.8.-), encoded by ECP030481611_RS06375 or ECP030481611_RS09520.
- 2 Phosphatidylglycerol (15-methyl-hexadecanoyl, iso-C17) <=> cardiolipin (15-methyl-hexadecanoyl, iso-C17) + Glycerol in the cytosol. isoheptadecanoyl-cardiolipin synthase (EC 2.7.8.-), encoded by ECP030481611_RS09520 or ECP030481611_RS06375.
- Glycerol + NAD+ => glycerone + H+ + NADH in the cytosol. Glycerol dehydrogenase (EC 1.1.1.6), encoded by ECP030481611_RS05280 or ECP030481611_RS23640.
- ATP + Glycerol => ADP + Glycerol 3-phosphate + H+ in the cytosol. Glycerol Kinase (EC 2.7.1.30), encoded by ECP030481611_RS23500.
- Dodecanoyl-ACP (n-C12:0ACP) + Glycerol 3-phosphate => 1-acyl-sn-glycerol 3-phosphate(2-) + acyl carrier protein in the cytosol. glycerol-3-phosphate acyltransferase (C12:0) (EC 2.3.1.15), encoded by ECP030481611_RS24100 or (ECP030481611_RS08340 and ECP030481611_RS19235).
- 1-acyl-sn-glycerol 3-phosphate(2-) + Dodecanoyl-ACP (n-C12:0ACP) => acyl carrier protein + 1,2-didodecanoyl-sn-glycerol 3-phosphate in the cytosol. 1-tetradecanoyl-sn-glycerol 3-phosphate O-acyltransferase (n-C12:0) (EC 2.3.1.51), encoded by ECP030481611_RS19030.
- CTP + H+ + 1,2-didodecanoyl-sn-glycerol 3-phosphate => CDP-1,2-didodecanoylglycerol + Diphosphate in the cytosol. CDP-diacylglycerol synthetase (n-C12:0) (EC 2.7.7.41), encoded by ECP030481611_RS12180 or ECP030481611_RS03020.
- CDP-1,2-didodecanoylglycerol + H2O => CMP + 2 H+ + 1,2-didodecanoyl-sn-glycerol 3-phosphate in the cytosol. CDP-Diacylglycerol pyrophostatase (n-C12:0) (EC 3.6.1.26), encoded by ECP030481611_RS23460.
- CDP-1,2-didodecanoylglycerol + Glycerol 3-phosphate => CMP + H+ + Phosphatidylglycerophosphate (didodecanoyl, n-C12:0) in the cytosol. Phosphatidylglycerol synthase (n-C12:0) (EC 2.7.8.5), encoded by ECP030481611_RS12185 or ECP030481611_RS12940.
- H2O + Phosphatidylglycerophosphate (didodecanoyl, n-C12:0) => Phosphatidylglycerol (didodecanoyl, n-C12:0) + phosphate in the cytosol. phosphatidylglycerol phosphate phosphatase (n-C14:0) (EC 3.1.3.27), encoded by ECP030481611_RS04460 or ECP030481611_RS09685.
- CDP-1,2-didodecanoylglycerol + L-serine => CMP + H+ + phosphatidylserine (didodecanoyl, n-C12:0) in the cytosol. Phosphatidylserine syntase (n-C12:0) (EC 2.7.8.8), encoded by ECP030481611_RS16465.
- H+ + phosphatidylserine (didodecanoyl, n-C12:0) => CO2 + phosphatidylethanolamine (didodecanoyl, n-C12:0) in the cytosol. Phosphatidylserine decarboxylase (n-C12:0) (EC 4.1.1.65), encoded by ECP030481611_RS24665.
- 1-acyl-sn-glycerol 3-phosphate(2-) + H2O => laurate + Glycerol 3-phosphate + H+ in the cytosol. Lysophospholipase L1 (2-acylglycerophosphotidate, n-C12:0) (EC 3.1.1.5), encoded by ECP030481611_RS22965.
- Glycerol 3-phosphate + Myristoyl-ACP (n-C14:0ACP) => 1-tetradecanoyl-sn-glycerol 3-phosphate + acyl carrier protein in the cytosol. glycerol-3-phosphate acyltransferase (C14:0) (EC 2.3.1.15), encoded by ECP030481611_RS24100 or (ECP030481611_RS08340 and ECP030481611_RS19235).
- 1-tetradecanoyl-sn-glycerol 3-phosphate + Myristoyl-ACP (n-C14:0ACP) => acyl carrier protein + 1,2-ditetradecanoyl-sn-glycerol 3-phosphate in the cytosol. 1-tetradecanoyl-sn-glycerol 3-phosphate O-acyltransferase (n-C14:0) (EC 2.3.1.51), encoded by ECP030481611_RS19030.
- 1-tetradecanoyl-sn-glycerol 3-phosphate + H2O => Glycerol 3-phosphate + H+ + tetradecanoate (n-C14:0) in the cytosol. Lysophospholipase L1 (2-acylglycerophosphotidate, n-C14:0) (EC 3.1.1.5), encoded by ECP030481611_RS22965.
- Glycerol 3-phosphate + cis-tetradec-7-enoyl-[acyl-carrier protein] (n-C14:1) => 1-tetradec-7-enoyl-sn-glycerol 3-phosphate + acyl carrier protein in the cytosol. glycerol-3-phosphate acyltransferase (C14:1) (EC 2.3.1.15), encoded by ECP030481611_RS24100 or (ECP030481611_RS19235 and ECP030481611_RS08340).
- 1-tetradec-7-enoyl-sn-glycerol 3-phosphate + cis-tetradec-7-enoyl-[acyl-carrier protein] (n-C14:1) => acyl carrier protein + 1,2-ditetradec-7-enoyl-sn-glycerol 3-phosphate in the cytosol. 1-tetradec-7-enoyl-sn-glycerol 3-phosphate O-acyltransferase (n-C14:1) (EC 2.3.1.51), encoded by ECP030481611_RS19030.
- CTP + H+ + 1,2-ditetradec-7-enoyl-sn-glycerol 3-phosphate => CDP-1,2-ditetradec-7-enoylglycerol + Diphosphate in the cytosol. CDP-diacylglycerol synthetase (n-C14:1) (EC 2.7.7.41), encoded by ECP030481611_RS03020 or ECP030481611_RS12180.
- CDP-1,2-ditetradec-7-enoylglycerol + H2O => CMP + 2 H+ + 1,2-ditetradec-7-enoyl-sn-glycerol 3-phosphate in the cytosol. CDP-Diacylglycerol pyrophostatase (n-C14:1) (EC 3.6.1.26), encoded by ECP030481611_RS23460.
- CDP-1,2-ditetradec-7-enoylglycerol + Glycerol 3-phosphate => CMP + H+ + Phosphatidylglycerophosphate (ditetradec-7-enoyl, n-C14:1) in the cytosol. Phosphatidylglycerol synthase (n-C14:1) (EC 2.7.8.5), encoded by ECP030481611_RS12940 or ECP030481611_RS12185.
- H2O + Phosphatidylglycerophosphate (ditetradec-7-enoyl, n-C14:1) => Phosphatidylglycerol (ditetradec-7-enoyl, n-C14:1) + phosphate in the cytosol. phosphatidylglycerol phosphate phosphatase (n-C14:1) (EC 3.1.3.27), encoded by ECP030481611_RS04460 or ECP030481611_RS09685.
- CDP-1,2-ditetradec-7-enoylglycerol + L-serine => CMP + H+ + phosphatidylserine (ditetradec-7-enoyl, n-C14:1) in the cytosol. Phosphatidylserine syntase (n-C14:1) (EC 2.7.8.8), encoded by ECP030481611_RS16465.
- H+ + phosphatidylserine (ditetradec-7-enoyl, n-C14:1) => CO2 + phosphatidylethanolamine (ditetradec-7-enoyl, n-C14:1) in the cytosol. Phosphatidylserine decarboxylase (n-C14:1) (EC 4.1.1.65), encoded by ECP030481611_RS24665.
- 1-tetradec-7-enoyl-sn-glycerol 3-phosphate + H2O => Glycerol 3-phosphate + H+ + tetradecenoate (n-C14:1) in the cytosol. Lysophospholipase L1 (2-acylglycerophosphotidate, n-C14:1) (EC 3.1.1.5), encoded by ECP030481611_RS22965.
- Glycerol 3-phosphate + Palmitoyl-ACP (n-C16:0ACP) => 1-hexadecanoyl-sn-glycerol 3-phosphate + acyl carrier protein in the cytosol. glycerol-3-phosphate acyltransferase (C16:0) (EC 2.3.1.15), encoded by ECP030481611_RS24100 or (ECP030481611_RS08340 and ECP030481611_RS19235).
- 1-hexadecanoyl-sn-glycerol 3-phosphate + Palmitoyl-CoA (n-C16:0CoA) => CoA + 1,2-dihexadecanoyl-sn-glycerol 3-phosphate in the cytosol. palmitoyl-1-acylglycerol-3-phosphate O-acyltransferase (EC 2.3.1.51), encoded by ECP030481611_RS19030.
- CTP + H+ + 1,2-dihexadecanoyl-sn-glycerol 3-phosphate => CDP-1,2-dihexadecanoylglycerol + Diphosphate in the cytosol. CDP-diacylglycerol synthetase (n-C16:0) (EC 2.7.7.41), encoded by ECP030481611_RS03020 or ECP030481611_RS12180.
- CDP-1,2-dihexadecanoylglycerol + H2O => CMP + 2 H+ + 1,2-dihexadecanoyl-sn-glycerol 3-phosphate in the cytosol. CDP-Diacylglycerol pyrophostatase (n-C16:0) (EC 3.6.1.26), encoded by ECP030481611_RS23460.
- CDP-1,2-dihexadecanoylglycerol + Glycerol 3-phosphate => CMP + H+ + Phosphatidylglycerophosphate (dihexadecanoyl, n-C16:0) in the cytosol. Phosphatidylglycerol synthase (n-C16:0) (EC 2.7.8.5), encoded by ECP030481611_RS12185 or ECP030481611_RS12940.
- H2O + Phosphatidylglycerophosphate (dihexadecanoyl, n-C16:0) => Phosphatidylglycerol (dihexadecanoyl, n-C16:0) + phosphate in the cytosol. phosphatidylglycerol phosphate phosphatase (n-C16:0) (EC 3.1.3.27), encoded by ECP030481611_RS04460 or ECP030481611_RS09685.
- CDP-1,2-dihexadecanoylglycerol + L-serine => CMP + H+ + phosphatidylserine (dihexadecanoyl, n-C16:0) in the cytosol. Phosphatidylserine syntase (n-C16:0) (EC 2.7.8.8), encoded by ECP030481611_RS16465.
- H+ + phosphatidylserine (dihexadecanoyl, n-C16:0) => CO2 + phosphatidylethanolamine (dihexadecanoyl, n-C16:0) in the cytosol. Phosphatidylserine decarboxylase (n-C16:0) (EC 4.1.1.65), encoded by ECP030481611_RS24665.
- 1-hexadecanoyl-sn-glycerol 3-phosphate + Palmitoyl-ACP (n-C16:0ACP) => acyl carrier protein + 1,2-dihexadecanoyl-sn-glycerol 3-phosphate in the cytosol. 1-hexadecanoyl-sn-glycerol 3-phosphate O-acyltransferase (n-C16:0) (EC 2.3.1.51), encoded by ECP030481611_RS19030.
- 1-hexadecanoyl-sn-glycerol 3-phosphate + H2O => Glycerol 3-phosphate + H+ + Hexadecanoate (n-C16:0) in the cytosol. Lysophospholipase L1 (2-acylglycerophosphotidate, n-C16:0) (EC 3.1.1.5), encoded by ECP030481611_RS22965.
- Glycerol 3-phosphate + cis-hexadec-9-enoyl-[acyl-carrier protein] (n-C16:1) => 1-hexadec-9-enoyl-sn-glycerol 3-phosphate + acyl carrier protein in the cytosol. glycerol-3-phosphate acyltransferase (C16:1) (EC 2.3.1.15), encoded by ECP030481611_RS24100 or (ECP030481611_RS08340 and ECP030481611_RS19235).
- 1-hexadec-9-enoyl-sn-glycerol 3-phosphate + cis-hexadec-9-enoyl-[acyl-carrier protein] (n-C16:1) => acyl carrier protein + 1,2-dihexadec-9-enoyl-sn-glycerol 3-phosphate in the cytosol. 1-hexadec-7-enoyl-sn-glycerol 3-phosphate O-acyltransferase (n-C16:1) (EC 2.3.1.51), encoded by ECP030481611_RS19030.
- CTP + H+ + 1,2-dihexadec-9-enoyl-sn-glycerol 3-phosphate => CDP-1,2-dihexadec-9-enoylglycerol + Diphosphate in the cytosol. CDP-diacylglycerol synthetase (n-C16:1) (EC 2.7.7.41), encoded by ECP030481611_RS12180 or ECP030481611_RS03020.
- CDP-1,2-dihexadec-9-enoylglycerol + H2O => CMP + 2 H+ + 1,2-dihexadec-9-enoyl-sn-glycerol 3-phosphate in the cytosol. CDP-Diacylglycerol pyrophostatase (n-C16:1) (EC 3.6.1.26), encoded by ECP030481611_RS23460.
- CDP-1,2-dihexadec-9-enoylglycerol + Glycerol 3-phosphate => CMP + H+ + Phosphatidylglycerophosphate (dihexadec-9-enoyl, n-C16:1) in the cytosol. Phosphatidylglycerol synthase (n-C16:1) (EC 2.7.8.5), encoded by ECP030481611_RS12185 or ECP030481611_RS12940.
- H2O + Phosphatidylglycerophosphate (dihexadec-9-enoyl, n-C16:1) => Phosphatidylglycerol (dihexadec-9-enoyl, n-C16:1) + phosphate in the cytosol. phosphatidylglycerol phosphate phosphatase (n-C16:1) (EC 3.1.3.27), encoded by ECP030481611_RS04460 or ECP030481611_RS09685.
- CDP-1,2-dihexadec-9-enoylglycerol + L-serine => CMP + H+ + phosphatidylserine (dihexadec-9-enoyl, n-C16:1) in the cytosol. Phosphatidylserine syntase (n-C16:1) (EC 2.7.8.8), encoded by ECP030481611_RS16465.
- H+ + phosphatidylserine (dihexadec-9-enoyl, n-C16:1) => CO2 + phosphatidylethanolamine (dihexadec-9enoyl, n-C16:1) in the cytosol. Phosphatidylserine decarboxylase (n-C16:1) (EC 4.1.1.65), encoded by ECP030481611_RS24665.
- 1-hexadec-9-enoyl-sn-glycerol 3-phosphate + H2O => Glycerol 3-phosphate + H+ + Hexadecenoate (n-C16:1) in the cytosol. Lysophospholipase L1 (2-acylglycerophosphotidate, n-C16:1) (EC 3.1.1.5), encoded by ECP030481611_RS22965.
- Glycerol 3-phosphate + Octadecanoyl-ACP (n-C18:0ACP) => 1-octadecanoyl-sn-glycerol 3-phosphate + acyl carrier protein in the cytosol. glycerol-3-phosphate acyltransferase (C18:0) (EC 2.3.1.15), encoded by ECP030481611_RS24100 or (ECP030481611_RS19235 and ECP030481611_RS08340).
- 1-octadecanoyl-sn-glycerol 3-phosphate + Stearoyl-CoA (n-C18:0CoA) => CoA + 1,2-dioctadecanoyl-sn-glycerol 3-phosphate in the cytosol. stearoyl-1-acylglycerol-3-phosphate O-acyltransferase (EC 2.3.1.51), encoded by ECP030481611_RS19030.
- CTP + H+ + 1,2-dioctadecanoyl-sn-glycerol 3-phosphate => CDP-1,2-dioctadecanoylglycerol + Diphosphate in the cytosol. CDP-diacylglycerol synthetase (n-C18:0) (EC 2.7.7.41), encoded by ECP030481611_RS12180 or ECP030481611_RS03020.
- CDP-1,2-dioctadecanoylglycerol + H2O => CMP + 2 H+ + 1,2-dioctadecanoyl-sn-glycerol 3-phosphate in the cytosol. CDP-Diacylglycerol pyrophostatase (n-C18:0) (EC 3.6.1.26), encoded by ECP030481611_RS23460.
- CDP-1,2-dioctadecanoylglycerol + Glycerol 3-phosphate => CMP + H+ + Phosphatidylglycerophosphate (dioctadecanoyl, n-C18:0) in the cytosol. Phosphatidylglycerol synthase (n-C18:0) (EC 2.7.8.5), encoded by ECP030481611_RS12940 or ECP030481611_RS12185.
- H2O + Phosphatidylglycerophosphate (dioctadecanoyl, n-C18:0) => Phosphatidylglycerol (dioctadecanoyl, n-C18:0) + phosphate in the cytosol. phosphatidylglycerol phosphate phosphatase (n-C18:0) (EC 3.1.3.27), encoded by ECP030481611_RS04460 or ECP030481611_RS09685.
- CDP-1,2-dioctadecanoylglycerol + L-serine => CMP + H+ + phosphatidylserine (dioctadecanoyl, n-C18:0) in the cytosol. Phosphatidylserine syntase (n-C18:0) (EC 2.7.8.8), encoded by ECP030481611_RS16465.
- H+ + phosphatidylserine (dioctadecanoyl, n-C18:0) => CO2 + phosphatidylethanolamine (dioctadecanoyl, n-C18:0) in the cytosol. Phosphatidylserine decarboxylase (n-C18:0) (EC 4.1.1.65), encoded by ECP030481611_RS24665.
- 1-octadecanoyl-sn-glycerol 3-phosphate + Octadecanoyl-ACP (n-C18:0ACP) => acyl carrier protein + 1,2-dioctadecanoyl-sn-glycerol 3-phosphate in the cytosol. 1-octadecanoyl-sn-glycerol 3-phosphate O-acyltransferase (n-C18:0) (EC 2.3.1.51), encoded by ECP030481611_RS19030.
- 1-octadecanoyl-sn-glycerol 3-phosphate + H2O => Glycerol 3-phosphate + H+ + octadecanoate (n-C18:0) in the cytosol. Lysophospholipase L1 (2-acylglycerophosphotidate, n-C18:0) (EC 3.1.1.5), encoded by ECP030481611_RS22965.
- Glycerol 3-phosphate + cis-octadec-11-enoyl-[acyl-carrier protein] (n-C18:1) => 1-octadec-11-enoyl-sn-glycerol 3-phosphate + acyl carrier protein in the cytosol. glycerol-3-phosphate acyltransferase (C18:1) (EC 2.3.1.15), encoded by ECP030481611_RS24100 or (ECP030481611_RS19235 and ECP030481611_RS08340).
- 1-octadec-11-enoyl-sn-glycerol 3-phosphate + cis-octadec-11-enoyl-[acyl-carrier protein] (n-C18:1) => acyl carrier protein + 1,2-dioctadec-11-enoyl-sn-glycerol 3-phosphate in the cytosol. 1-octadec-7-enoyl-sn-glycerol 3-phosphate O-acyltransferase (n-C18:1) (EC 2.3.1.51), encoded by ECP030481611_RS19030.
- CTP + H+ + 1,2-dioctadec-11-enoyl-sn-glycerol 3-phosphate => CDP-1,2-dioctadec-11-enoylglycerol + Diphosphate in the cytosol. CDP-diacylglycerol synthetase (n-C18:1) (EC 2.7.7.41), encoded by ECP030481611_RS03020 or ECP030481611_RS12180.
- CDP-1,2-dioctadec-11-enoylglycerol + H2O => CMP + 2 H+ + 1,2-dioctadec-11-enoyl-sn-glycerol 3-phosphate in the cytosol. CDP-Diacylglycerol pyrophostatase (n-C18:1) (EC 3.6.1.26), encoded by ECP030481611_RS23460.
- CDP-1,2-dioctadec-11-enoylglycerol + Glycerol 3-phosphate => CMP + H+ + Phosphatidylglycerophosphate (dioctadec-11-enoyl, n-C18:1) in the cytosol. Phosphatidylglycerol synthase (n-C18:1) (EC 2.7.8.5), encoded by ECP030481611_RS12185 or ECP030481611_RS12940.
- H2O + Phosphatidylglycerophosphate (dioctadec-11-enoyl, n-C18:1) => Phosphatidylglycerol (dioctadec-11-enoyl, n-C18:1) + phosphate in the cytosol. phosphatidylglycerol phosphate phosphatase (n-C18:1) (EC 3.1.3.27), encoded by ECP030481611_RS04460 or ECP030481611_RS09685.
- CDP-1,2-dioctadec-11-enoylglycerol + L-serine => CMP + H+ + phosphatidylserine (dioctadec-11-enoyl, n-C18:1) in the cytosol. Phosphatidylserine syntase (n-C18:1) (EC 2.7.8.8), encoded by ECP030481611_RS16465.
- H+ + phosphatidylserine (dioctadec-11-enoyl, n-C18:1) => CO2 + phosphatidylethanolamine (dioctadec-11-enoyl, n-C18:1) in the cytosol. Phosphatidylserine decarboxylase (n-C18:1) (EC 4.1.1.65), encoded by ECP030481611_RS24665.
- 1-octadec-11-enoyl-sn-glycerol 3-phosphate + H2O => Glycerol 3-phosphate + H+ + octadecenoate (n-C18:1) in the cytosol. Lysophospholipase L1 (2-acylglycerophosphotidate, n-C18:1) (EC 3.1.1.5), encoded by ECP030481611_RS22965.
- fa4coa,Anteiso-C15:0 CoA Anteisopentadecanoyl-CoA + Glycerol 3-phosphate + H+ => 1-anteisopentadecanoyl-sn-glycerol 3-phosphate (12-methyl-tetradecanoyl, anteiso-C15) + CoA in the cytosol. anteisopentadecanoyl-glycerol-3-phosphate O-acyltransferase (EC 2.3.1.15), encoded by ECP030481611_RS24100 or (ECP030481611_RS19235 and ECP030481611_RS08340).
- 1-anteisopentadecanoyl-sn-glycerol 3-phosphate (12-methyl-tetradecanoyl, anteiso-C15) + fa4coa,Anteiso-C15:0 CoA Anteisopentadecanoyl-CoA => CoA + H+ + 1,2-dianteisopentadecanoyl-sn-glycerol 3-phosphate (12-methyl-tetradecanoyl, anteiso-C15) in the cytosol. anteisopentadecanoyl-1-acylglycerol-3-phosphate O-acyltransferase (EC 2.3.1.51), encoded by ECP030481611_RS19030.
- CTP + H+ + 1,2-dianteisopentadecanoyl-sn-glycerol 3-phosphate (12-methyl-tetradecanoyl, anteiso-C15) => CDP-1,2-dianteisopentadecanoylglycerol (12-methyl-tetradecanoyl, anteiso-C15) + Diphosphate in the cytosol. anteisopentadecanoyl-phosphatidate cytidylyltransferase (EC 2.7.7.41), encoded by ECP030481611_RS03020 or ECP030481611_RS12180.
- CDP-1,2-dianteisopentadecanoylglycerol (12-methyl-tetradecanoyl, anteiso-C15) + Glycerol 3-phosphate => CMP + H+ + Phosphatidylglycerophosphate (12-methyl-tetradecanoyl, anteiso-C15) in the cytosol. anteisopentadecanoyl-CDPdiacylglycerolsn-glycerol-3-phosphate 3-phosphatidyltransferase (EC 2.7.8.5), encoded by ECP030481611_RS12940 or ECP030481611_RS12185.
- H2O + Phosphatidylglycerophosphate (12-methyl-tetradecanoyl, anteiso-C15) => Phosphatidylglycerol (12-methyl-tetradecanoyl, anteiso-C15) + phosphate in the cytosol. anteisopentadecanoyl-Phosphatidylglycerophosphate phosphohydrolase (EC 3.1.3.27), encoded by ECP030481611_RS04460 or ECP030481611_RS09685.
- CDP-1,2-dianteisopentadecanoylglycerol (12-methyl-tetradecanoyl, anteiso-C15) + L-serine => CMP + H+ + Phosphatidylserine (12-methyl-tetradecanoyl, anteiso-C15) in the cytosol. anteisopentadecanoyl-CDPdiacylglycerol-serine O-phosphatidyltransferase (EC 2.7.8.8), encoded by ECP030481611_RS16465.
- H+ + Phosphatidylserine (12-methyl-tetradecanoyl, anteiso-C15) => CO2 + Phosphatidylethanolamine (12-methyl-tetradecanoyl, anteiso-C15) in the cytosol. anteisopentadecanoyl-phosphatidylserine decarboxylase (EC 4.1.1.65), encoded by ECP030481611_RS24665.
- fa12coa,Anteiso-C17:0 CoA Anteisoheptadecanoyl-CoA + Glycerol 3-phosphate => 1-anteisoheptadecanoyl-sn-glycerol 3-phosphate (14-methyl-hexadecanoyl, anteiso-C17) + CoA in the cytosol. anteisoheptadecanoyl-glycerol-3-phosphate O-acyltransferase (EC 2.3.1.15), encoded by ECP030481611_RS24100 or (ECP030481611_RS08340 and ECP030481611_RS19235).
- 1-anteisoheptadecanoyl-sn-glycerol 3-phosphate (14-methyl-hexadecanoyl, anteiso-C17) + fa12coa,Anteiso-C17:0 CoA Anteisoheptadecanoyl-CoA => CoA + 1,2-dianteisoheptadecanoyl-sn-glycerol 3-phosphate (14-methyl-hexadecanoyl, anteiso-C17) in the cytosol. anteisoheptadecanoyl-1-acylglycerol-3-phosphate O-acyltransferase (EC 2.3.1.51), encoded by ECP030481611_RS19030.
- CTP + H+ + 1,2-dianteisoheptadecanoyl-sn-glycerol 3-phosphate (14-methyl-hexadecanoyl, anteiso-C17) => CDP-1,2-dianteisoheptadecanoylglycerol (14-methyl-hexadecanoyl, anteiso-C17) + Diphosphate in the cytosol. anteisoheptadecanoyl-phosphatidate cytidylyltransferase (EC 2.7.7.41), encoded by ECP030481611_RS03020 or ECP030481611_RS12180.